Generated from the BioCyc Pathway/Genome Database Methylococcus capsulatus Bath (xinlia/BuildGEM): Transport, Outer Membrane
Organism: an organism or community that the file does not name
3 reactions.
The model file names no subsystems; reactions are grouped by the subsystem or pathway that their identifiers have in BiGG, VMH, KEGG or MetaCyc, so a group may be only a fragment of its pathway.

1. Methane Transport(extracellular via diffusion) (CH4tex)
   methane [CCO-PERIPLASM] ⇌ methane [CCO-EXTRACELLULAR]

2. Guanine transport via diffusion (extracellular to periplasm) (GUAtex)
   guanine [CCO-PERIPLASM] ⇌ guanine [CCO-EXTRACELLULAR]

3. Nitrogen exchange, diffusion (extra-organism to periplasm) (N2tex)
   N2 [CCO-PERIPLASM] ⇌ N2 [CCO-EXTRACELLULAR]